One subsystem of EMBL GEMs Helicobacter bilis AAQJH, a genome-scale metabolic model of Helicobacter bilis AAQJH: 7 reactions and 6 genes.
The model file names no subsystems; reactions are grouped by the subsystem or pathway that their identifiers have in BiGG, VMH, KEGG or MetaCyc, so a group may be only a fragment of its pathway.

reaction | equation | compartment | EC | gene rule | PMID
Alanine racemase | L-Alanine <-> D-Alanine | cytosol | 5.1.1.1 | WP_077389171.1 | -
L-alanine transaminase | 2-Oxoglutarate + L-Alanine <-> L-Glutamate + Pyruvate | cytosol | 2.6.1.2 | WP_077387938.1 | -
Aspartate transaminase | 2-Oxoglutarate + L-Aspartate <-> L-Glutamate + Oxaloacetate | cytosol | 2.6.1.1 | WP_034565040.1 | -
L-asparaginase | L-Asparagine + H2O -> L-Aspartate + Ammonium | periplasm | 3.5.1.38 | WP_077390255.1 | -
L-asparaginase | L-Asparagine + H2O -> L-Aspartate + Ammonium | cytosol | 3.5.1.38 | WP_077390255.1 | -
Asparagine synthase (glutamine-hydrolysing) | L-Aspartate + ATP + L-Glutamine + H2O -> AMP + L-Asparagine + L-Glutamate + H+ + Diphosphate | cytosol | 6.3.5.4 | WP_077388506.1 | -
L-aspartase | L-Aspartate -> Fumarate + Ammonium | cytosol | 4.3.1.1 | WP_005216754.1 | -

Subsystem: Alanine and Aspartate Metabolism